Pathway: Chloroalkane and chloroalkene degradation - Leisingera sp. M523
KEGG pathway leim00625
Organism: Leisingera sp. M523 (Prokaryotes > Bacteria > Alphaproteobacteria > Leisingera)
Projected from a reference pathway through KEGG orthologs, so not all of it need apply to this organism.
Class: Metabolism > Xenobiotics biodegradation and metabolism

Reactions
Chloroacetaldehyde => Chloroacetic acid. Chloroacetaldehyde + NAD+ + H2O <=> Chloroacetic acid + NADH + H+ (R05286, EC 1.2.1.3). Catalysed by aldehyde dehydrogenase (NAD+): K3557_17745, K3557_17800, K3557_19870.
Chloroacetic acid => Glycolate. Chloroacetic acid + H2O <=> Glycolate + Hydrochloric acid (R05287, EC 3.8.1.2). Catalysed by 2-haloacid dehalogenase: K3557_15435.
trans-3-Chloro-2-propene-1-ol => trans-3-Chloroallyl aldehyde. trans-3-Chloro-2-propene-1-ol + NAD+ <=> trans-3-Chloroallyl aldehyde + NADH + H+ (R05233, EC 1.1.1.1). Catalysed by alcohol dehydrogenase: K3557_01850; S-(hydroxymethyl)glutathione dehydrogenase / alcohol dehydrogenase: K3557_02535.
trans-3-Chloroallyl aldehyde => trans-3-Chloroacrylic acid. trans-3-Chloroallyl aldehyde + H2O <=> trans-3-Chloroacrylic acid + 2 H+ (R05237, EC 1.2.1.3). Catalysed by aldehyde dehydrogenase (NAD+): K3557_17745, K3557_17800, K3557_19870.
cis-3-Chloro-2-propene-1-ol => cis-3-Chloroallyl aldehyde. cis-3-Chloro-2-propene-1-ol + NAD+ <=> cis-3-Chloroallyl aldehyde + NADH + H+ (R05234, EC 1.1.1.1). Catalysed by alcohol dehydrogenase: K3557_01850; S-(hydroxymethyl)glutathione dehydrogenase / alcohol dehydrogenase: K3557_02535.
cis-3-Chloroallyl aldehyde => cis-3-Chloroacrylic acid. cis-3-Chloroallyl aldehyde + H2O <=> cis-3-Chloroacrylic acid + 2 H+ (R05238, EC 1.2.1.3). Catalysed by aldehyde dehydrogenase (NAD+): K3557_17745, K3557_17800, K3557_19870.

Other genes on the map
K3557_01790
K3557_20155
